Oxidative phosphorylation - Rhodothermus marinus SG0.5JP17-172
KEGG pathway rmg00190
Organism: Rhodothermus marinus SG0.5JP17-172 (Prokaryotes > Bacteria > Rhodothermota > Rhodothermus)
Derived from the reference map by orthology, which does not show that the pathway is active here.
Class: Metabolism > Energy metabolism

Reactions:
Succinate + Quinone => Fumarate + Hydroquinone. Quinone + Succinate <=> Hydroquinone + Fumarate (R02164, EC 1.3.5.1). Catalysed by succinate dehydrogenase flavoprotein subunit: Rhom172_0193; succinate dehydrogenase iron-sulfur subunit: Rhom172_0194; succinate dehydrogenase cytochrome b subunit: Rhom172_0191; succinate dehydrogenase membrane anchor subunit: Rhom172_0192.
Ubiquinone + NADH + H+ => Ubiquinol + NAD+. Ubiquinone + NADH + H+ + 4 H+ <=> Ubiquinol + NAD+ + 4 H+ (R11945, EC 7.1.1.2). Catalysed by NADH-quinone oxidoreductase subunit A: Rhom172_0722; NADH-quinone oxidoreductase subunit B: Rhom172_0721; NADH-quinone oxidoreductase subunit C: Rhom172_0720; NADH-quinone oxidoreductase subunit D: Rhom172_0719; NADH-quinone oxidoreductase subunit E: Rhom172_0718; NADH-quinone oxidoreductase subunit F: Rhom172_0714; NADH-quinone oxidoreductase subunit G: Rhom172_0712; NADH-quinone oxidoreductase subunit H: Rhom172_0816; NADH-quinone oxidoreductase subunit I: Rhom172_2646; NADH-quinone oxidoreductase subunit J: Rhom172_1289; NADH-quinone oxidoreductase subunit K: Rhom172_1290; NADH-quinone oxidoreductase subunit L: Rhom172_1291; NADH-quinone oxidoreductase subunit M: Rhom172_1292; NADH-quinone oxidoreductase subunit N: Rhom172_1295.

Other genes on the map:
Rhom172_2678: NADH dehydrogenase (ubiquinone) [K03885; EC 1.6.5.9]
Rhom172_1743: Protoheme IX farnesyltransferase [K02257; EC 2.5.1.141]
Rhom172_0215: caa(3)-type oxidase, subunit IV [K02277; EC 7.1.1.9]
Rhom172_0214: cytochrome c oxidase subunit III [K02276; EC 7.1.1.9]
Rhom172_0213: cytochrome c oxidase, subunit I [K02274; EC 7.1.1.9]
Rhom172_1228: cytochrome c oxidase subunit I [K02274; EC 7.1.1.9]
Rhom172_0212: cytochrome c oxidase, subunit II [K02275; EC 7.1.1.9]
Rhom172_1227: cytochrome c oxidase subunit II [K02275; EC 7.1.1.9]
Rhom172_1742: cytochrome oxidase assembly [K02259; EC 1.17.99.9]
Rhom172_0296: ATP synthase subunit alpha [K02111; EC 7.1.2.2, 7.2.2.1]
Rhom172_0070: ATP synthase subunit beta [K02112; EC 7.1.2.2, 7.2.2.1]
Rhom172_0297: ATP synthase gamma chain [K02115]
Rhom172_0295: ATP synthase subunit delta [K02113]
Rhom172_0069: ATP synthase epsilon chain [K02114]
Rhom172_0292: ATP synthase subunit a [K02108]
Rhom172_0294: ATP synthase subunit b [K02109]
Rhom172_0293: ATP synthase subunit c [K02110]
Rhom172_2350: hypothetical protein [K01507; EC 3.6.1.1]
Rhom172_1858: Polyphosphate kinase [K00937; EC 2.7.4.1]

Modules complete in this genome:
NADH:quinone oxidoreductase, prokaryotes (M00144)
Succinate dehydrogenase, prokaryotes (M00149)
Cytochrome c oxidase, prokaryotes (M00155)
F-type ATPase, prokaryotes and chloroplasts (M00157)
